One subsystem of EMBL GEMs Corynebacterium variabile NRRL B 4201, a genome-scale metabolic model of Corynebacterium variabile NRRL B 4201: 4 reactions and 3 genes.
The model file names no subsystems; reactions are grouped by the subsystem or pathway that their identifiers have in BiGG, VMH, KEGG or MetaCyc, so a group may be only a fragment of its pathway.

1. Galactose 1 phosphate uridylyltransferase, EC 2.7.7.64
   Alpha-D-Galactose 1-phosphate + H+ + UTP <-> Diphosphate + UDPgalactose  (cytosol)
   Genes: WP_030198610.1 or WP_043416875.1

2. Raffinose galactohydrolase, EC 3.2.1.22
   H2O + Raffinose -> D-Galactose + Sucrose  (cytosol)
   Genes: WP_030198633.1

3. Beta-glucuronidase (tryptophanyl)
   H2O + Tryptophanyl-beta-D-glucuronide -> D-Glucuronate + H+ + L-Tryptophan  (cytosol)

4. Glucuronosyltransferase (tryptophanyl)
   L-Tryptophan + UDP-D-glucuronate <-> UDP + Tryptophanyl-beta-D-glucuronide  (cytosol)

Genes: WP_030198610.1, WP_043416875.1, WP_030198633.1

Subsystem: Galactose metabolism